# Cardiolipin Biosynthesis CL(16:0/16:0/18:1(9Z)/20:1(13Z)) (SMP0011596, PW012454)

Organism: Saccharomyces cerevisiae
Category: Metabolic

## Summary
The biosynthesis of cardiolipin (CL) begins in the endoplasmic reticulum. Glycerone phosphate interacts with an NADPH resulting in the release of NADP and glycerol 3-phosphate. Glycerol 3-phosphate reacts with glycerol-3-phosphate O-acyltransferase resulting in the release of 1-acyl-sn-glycerol 3-phosphate (lysophosphatidic acid or LysoPA). The resulting compound reacts with an acyl-CoA via lysophosphatidate acyltransferase, resulting in the release of a phosphatidic acid (PA or 1,2-diacyl-sn-glycerol 3-phosphate). Phosphatidic acid is transported to the mitochondrial outer membrane. Once in, it gets transported into the mitochondrial inner membrane. The phosphatidic acid reacts with cytidine triphosphate through a phosphatidate cytidyltransferase resulting in the release of a CDP-diacylglycerol (CDP-DG). The resulting compound reacts with a glycerol 3-phosphate through a CDP-diacylglycerol-glycerol-3-phosphate 3-phosphatidyltransferase resulting in the release of cytidine monophosphate and phosphatidylglycerophosphate (PGP). PGP reacts with phosphatidylglycerophosphatase GEP4 resulting in the release of phosphatidylglycerol (PG). PG reacts with a CDP-DG through a cardiolipin synthase resulting in the release of CL and cytidine monophosphate. Cardiolipin remodelling begins with the removal of an acyl chain to form 1-monolysocardiolipin (1-MLCL) via the lipase Cld1p. This is followed by the enzyme Taz1p transferring an acyl chain from a phospholipid (e.g. phosphatidylcholine) to reform cardiolipin.

## Reactions and transport
1. Hydrogen Ion + Glycerone phosphate + NADPH => NADP + Glycerol 3-phosphate
2. (2E)-Hexadecenoyl-CoA + Glycerol 3-phosphate => Coenzyme A + 1-palmitoylglycerol 3-phosphate; enzyme: Glycerol-3-phosphate O-acyltransferase (GPT2, SCT1)
3. Palmityl-CoA + 1-palmitoylglycerol 3-phosphate => Coenzyme A + PA(16:0/16:0); enzyme: oleoyl-CoA: lysophosphatidate acyltransferase (LOA1, ALE1, TGL4, SLC1, TGL5)
4. Transport: PA(16:0/16:0) [Mitochondrial Outer Membrane] => PA(16:0/16:0) [Inner Membrane]; transporter: Ups1/Mdm35p heterodimer (UPS1, MDM35)
5. Transport: PA(16:0/16:0) [Endoplasmic Reticulum] => PA(16:0/16:0) [Mitochondrial Outer Membrane]; transporter: ERMES COMPLEX (MMM1, MDM12, MDM10, MDM34)
6. Cytidine triphosphate + Hydrogen Ion + PA(16:0/16:0) => Pyrophosphate + CDP-DG(16:0/16:0); enzyme: Phosphatidate cytidylyltransferase (CDS1, TAM41); EC 2.7.7.41
7. Glycerol 3-phosphate + CDP-DG(16:0/16:0) => Cytidine monophosphate + PGP(16:0/16:0) + Hydrogen Ion; enzyme: CDP-diacylglycerol--glycerol-3-phosphate 3-phosphatidyltransferase (PGS1); EC 2.7.8.5
8. Water + PGP(16:0/16:0) => PG(16:0/16:0) + Phosphate; enzyme: Phosphatidylglycerophosphatase GEP4, mitochondrial (GEP4); EC 3.1.3.27
9. CDP-DG(18:1(9Z)/20:1(13Z)) + PG(16:0/16:0) => Cytidine monophosphate + CL(16:0/16:0/18:1(9Z)/20:1(13Z)) + Hydrogen Ion; enzyme: Cardiolipin synthase (CMP-forming) (CRD1); EC 2.7.8.41
10. CL(16:0/16:0/18:1(9Z)/20:1(13Z)) => CL(16:0/16:0/18:1(9Z)/20:1(13Z)) (the change is not specified)
11. CL(16:0/16:0/18:1(9Z)/20:1(13Z)) => 1-MLCL(0:0/16:0/16:0/16:0); enzyme: lipase Cldp1 (CENPK1137D_3078)
12. 1-MLCL(0:0/16:0/16:0/16:0) => 2-MLCL(16:0/16:0/16:0/0:0)
13. 2-MLCL(16:0/16:0/16:0/0:0) => 2-MLCL(16:0/16:0/16:0/0:0) (the change is not specified)
14. 2-MLCL(16:0/16:0/16:0/0:0) => CL(16:0/16:0/18:1(9Z)/20:1(13Z)); enzyme: transacylase Taz1p (CENPK1137D_1833)

## Proteins
Glycerol-3-phosphate O-acyltransferase 2 (GPT2, P36148); Glycerol-3-phosphate O-acyltransferase 1 (SCT1, P32784); acyl-CoA:lyso-phospholipid acyltransferase (ALE1, Q08548); Probable 1-acyl-sn-glycerol-3-phosphate acyltransferase (SLC1, P33333); Lipase 4 (TGL4, P36165); Lysophosphatidic acid:oleoyl-CoA acyltransferase 1 (LOA1, Q06508); Lipase 5 (TGL5, Q12043); CDP-diacylglycerol--glycerol-3-phosphate 3-phosphatidyltransferase (PGS1, P25578); Phosphatidate cytidylyltransferase, mitochondrial (TAM41, P53230); Phosphatidylglycerophosphatase GEP4, mitochondrial (GEP4, P38812); Protein UPS1, mitochondrial (UPS1, Q05776); Mitochondrial distribution and morphology protein 34 (MDM34, P53083); Phosphatidate cytidylyltransferase (CDS1, P38221); Mitochondrial distribution and morphology protein 35 (MDM35, O60200); Maintenance of mitochondrial morphology protein 1 (MMM1, P41800); Mitochondrial distribution and morphology protein 10 (MDM10, P18409); Mitochondrial distribution and morphology protein 12 (MDM12, Q92328); Cardiolipin synthase (CMP-forming) (CRD1, Q07560); lipase Cldp1 (CENPK1137D_3078, N1P9W4); transacylase Taz1p (CENPK1137D_1833, N1NWI7)

## Metabolites
(2E)-Hexadecenoyl-CoA; 1-MLCL(0:0/16:0/16:0/16:0); 1-palmitoylglycerol 3-phosphate; 2-MLCL(16:0/16:0/16:0/0:0); CDP-DG(16:0/16:0); CDP-DG(18:1(9Z)/20:1(13Z)); CL(16:0/16:0/18:1(9Z)/20:1(13Z)); Coenzyme A; Cytidine monophosphate; Cytidine triphosphate; Glycerol 3-phosphate; Glycerone phosphate; Hydrogen Ion; NADP; NADPH; PA(16:0/16:0); PG(16:0/16:0); PGP(16:0/16:0); Palmityl-CoA; Phosphate; Pyrophosphate; Water